AGORA2 Enterococcus faecalis B3286: Glycine, serine, alanine, and threonine metabolism
Organism: Enterococcus faecalis B3286
10 reactions and 8 genes.

- L-aspartate + ATP -> 4-Phospho-L-aspartate + ADP in the cytosol. aspartate kinase, irreversible, encoded by 1157397.3.405.peg.
- L-Aspartate 4-semialdehyde + Nicotinamide adenine dinucleotide phosphate + hydrogenphosphate <-> 4-Phospho-L-aspartate + proton + Nicotinamide adenine dinucleotide phosphate - reduced in the cytosol. aspartate-semialdehyde dehydrogenase (EC 1.2.1.11), encoded by 1157397.3.1195_2.peg. MetaNetX MNXR832.
- S-Aminomethyldihydrolipoylprotein + 5,6,7,8-Tetrahydrofolate -> Dihydrolipolprotein + 5,10-Methylenetetrahydrofolate + Ammonium in the cytosol. glycine cleavage complex (EC 2.1.2.10), encoded by unknown gene and SQ1_RS16065. MetaNetX MNXR82977.
- Dihydrolipolprotein + Nicotinamide adenine dinucleotide -> proton + Lipoylprotein + Nicotinamide adenine dinucleotide - reduced in the cytosol. glycine-cleavage complex (EC 1.8.1.4), encoded by (SQ1_RS16065 and unknown gene) or (SQ1_RS16065 and unknown genes. MetaNetX MNXR2572.
- L-serine + 5,6,7,8-Tetrahydrofolate <-> Glycine + Water + 5,10-Methylenetetrahydrofolate in the cytosol. Glycine Hydroxymethyltransferase, Reversible (EC 2.1.2.1), encoded by 1157397.3.2404.peg. Rhea 15484; KEGG R00945; MetaNetX MNXR100142.
- L-homoserine + Nicotinamide adenine dinucleotide <-> L-Aspartate 4-semialdehyde + proton + Nicotinamide adenine dinucleotide - reduced in the cytosol. homoserine dehydrogenase (NADH) (EC 1.1.1.3), encoded by 1157397.3.2314.peg. MetaNetX MNXR3044.
- L-homoserine + Nicotinamide adenine dinucleotide phosphate <-> L-Aspartate 4-semialdehyde + proton + Nicotinamide adenine dinucleotide phosphate - reduced in the cytosol. homoserine dehydrogenase (NADPH) (EC 1.1.1.3), encoded by 1157397.3.2314.peg. MetaNetX MNXR3045.
- ATP + L-homoserine -> ADP + proton + O-phosphonato-L-homoserine(2-) in the cytosol. homoserine kinase (EC 2.7.1.39), encoded by 1157397.3.2312_6.peg. Rhea 13988; KEGG R01771; MetaNetX MNXR100737.
- Water + O-phosphonato-L-homoserine(2-) -> hydrogenphosphate + L-threonine in the cytosol. Threonine Synthase (EC 4.2.3.1), encoded by 1157397.3.2313.peg. KEGG R01466; MetaNetX MNXR104846.
- Pyruvate + L-serine <-> L-alanine + 3-hydroxypyruvate in the cytosol. serine-pyruvate aminotransferase (EC 2.6.1.51), encoded by SQ1_RS18780 and SQ1_RS18780. KEGG R00585; MetaNetX MNXR104504.

Genes: 1157397.3.1195_2.peg, 1157397.3.405.peg, SQ1_RS16065, 1157397.3.2404.peg, 1157397.3.2314.peg, 1157397.3.2312_6.peg, SQ1_RS18780, 1157397.3.2313.peg